Anthocyanin biosynthesis in Paucilactobacillus wasatchensis
Subsystem of Lactobacillus sp. WDC04 (Tjmoutinho/Lactobacillus), a genome-scale metabolic model of Paucilactobacillus wasatchensis. It holds 6 reactions and 1 gene.
The model file names no subsystems; reactions are grouped by the subsystem or pathway that their identifiers have in BiGG, VMH, KEGG or MetaCyc, so a group may be only a fragment of its pathway.

1. hydroxycinnamoyl-CoA:anthocyanidin 3,5-diglucoside 5-O-glucoside-6'''-O-hydroxycinnamoyltransferase, EC 2.3.1.153
   4-Coumaroyl-CoA + Pelargonin ⇌ CoA + Pelargonidin 3-O-beta-D-glucoside 5-O-(6-coumaroyl-beta-D-glucoside)  (cytosol)
   Genes: 1335616_._4_._peg_._222

2. hydroxycinnamoyl-CoA:anthocyanidin 3,5-diglucoside 5-O-glucoside-6'''-O-hydroxycinnamoyltransferase, EC 2.3.1.153
   Caffeoyl-CoA + Cyanin ⇌ CoA + Cyanidin 3-glucoside 5-caffeoylglucoside  (cytosol)
   Genes: 1335616_._4_._peg_._222

3. hydroxycinnamoyl-CoA:anthocyanidin 3,5-diglucoside 5-O-glucoside-6'''-O-hydroxycinnamoyltransferase, EC 2.3.1.153
   Caffeoyl-CoA + Delphin ⇌ CoA + Delphinidin 3-glucoside 5-caffoyl-glucoside  (cytosol)
   Genes: 1335616_._4_._peg_._222

4. hydroxycinnamoyl-CoA:anthocyanidin 3,5-diglucoside 5-O-glucoside-6'''-O-hydroxycinnamoyltransferase, EC 2.3.1.153
   4-Coumaroyl-CoA + Delphin ⇌ CoA + Delphinidin 3-O-beta-D-glucoside 5-O-(6-coumaroyl-beta-D-glucoside)  (cytosol)
   Genes: 1335616_._4_._peg_._222

5. hydroxycinnamoyl-CoA:anthocyanidin 3,5-diglucoside 5-O-glucoside-6'''-O-hydroxycinnamoyltransferase, EC 2.3.1.153
   Caffeoyl-CoA + Pelargonin ⇌ CoA + Pelargonidin 3-glucoside 5-caffeoylglucoside  (cytosol)
   Genes: 1335616_._4_._peg_._222

6. hydroxycinnamoyl-CoA:anthocyanidin 3,5-diglucoside 5-O-glucoside-6'''-O-hydroxycinnamoyltransferase, EC 2.3.1.153
   4-Coumaroyl-CoA + Cyanin ⇌ CoA + Cyanidin 3-O-beta-D-glucoside 5-O-(6-coumaroyl-beta-D-glucoside)  (cytosol)
   Genes: 1335616_._4_._peg_._222